GCA_029023865.1 (dienerlab/2026_strain_course): Salmonella enterica serotype O:54 O antigen biosynthesis
Organism: an organism or community that the file does not name
4 reactions and 2 genes.

1. UDP-N-acetyl-D-glucosamine 2-epimerase (rxn00292_c0), EC 5.1.3.14
   H2O + UDP-N-acetylglucosamine => UDP + N-Acetyl-D-mannosamine  (cytosol)
   KEGG R00414; MetaNetX MNXR105025

2. UDP-N-acetyl-D-glucosamine 2-epimerase (rxn00297_c0), EC 5.1.3.14
   UDP-N-acetylglucosamine <=> UDP-N-acetyl-D-mannosamine  (cytosol)
   Genes: CP118969_1_1283
   MetaNetX MNXR105024

3. N-acetyl-D-mannosamine N-acetylmannosaminohydrolase (rxn01953_c0), EC 5.1.3.14
   H2O + UDP-N-acetyl-D-mannosamine => UDP + N-Acetyl-D-mannosamine  (cytosol)
   Genes: CP118969_1_1283
   MetaNetX MNXR107680

4. UDP-N-acetyl-D-glucosamine:undecaprenyl-phosphate N-acetyl-D-glucosamine phosphotransferase (rxn08040_c0), EC 2.7.8.33
   UDP-N-acetylglucosamine + Undecaprenylphosphate <=> UMP + Undecaprenyl diphospho N-acetyl-glucosamine  (cytosol)
   Genes: CP118969_1_597

Genes: CP118969_1_1283, CP118969_1_597